seed:Tryptophan synthesis/Chorismate to Tryptophan in Escherichia coli K-12
Subsystem of Escherichia coli str. K-12 substr. MG1655 (brsynth/rpExtractSink), a genome-scale metabolic model of Escherichia coli K-12. It holds 9 reactions and 8 genes.
The model file names no subsystems; reactions are grouped by the subsystem or pathway that their identifiers have in BiGG, VMH, KEGG or MetaCyc, so a group may be only a fragment of its pathway.

1. R23B5E05B, EC 5.3.1.16
   1-(5-phospho-beta-D-ribosyl)-5-[(5-phospho-beta-D-ribosylamino)methylideneamino]imidazole-4-carboxamide ⇌ 5-[(5-phospho-1-deoxy-D-ribulos-1-ylimino)methylamino]-1-(5-phospho-beta-D-ribosyl)imidazole-4-carboxamide  (cytoplasm)
   Genes: HIS4_ECOLI

2. REB98E4CB, EC 4.1.3.27
   chorismate + L-glutamine → H(+) + anthranilate + pyruvate + L-glutamate  (cytoplasm)
   Genes: TRPE_ECOLI and TRPGD_ECOLI

3. R10DA26CA, EC 2.4.2.18
   anthranilate + 5-phospho-alpha-D-ribose 1-diphosphate → diphosphate + N-(5-phospho-beta-D-ribosyl)anthranilate  (cytoplasm)
   Genes: TRPGD_ECOLI

4. R19DC042B, EC 5.3.1.24
   N-(5-phospho-beta-D-ribosyl)anthranilate → 1-(2-carboxyphenylamino)-1-deoxy-D-ribulose 5-phosphate  (cytoplasm)
   Genes: TRPC_ECOLI

5. R56C031C8, EC 4.1.1.48
   H(+) + 1-(2-carboxyphenylamino)-1-deoxy-D-ribulose 5-phosphate → CO2 + H2O + (1S,2R)-1-C-(indol-3-yl)glycerol 3-phosphate  (cytoplasm)
   Genes: TRPC_ECOLI

6. R14957F70, EC 4.2.1.20
   L-serine + (1S,2R)-1-C-(indol-3-yl)glycerol 3-phosphate → H2O + D-glyceraldehyde 3-phosphate + L-tryptophan  (cytoplasm)
   Genes: TRPA_ECOLI and TRPB_ECOLI

7. R166F3A71, EC 4.1.2.8, 4.2.1.20
   (1S,2R)-1-C-(indol-3-yl)glycerol 3-phosphate → indole + D-glyceraldehyde 3-phosphate  (cytoplasm)
   Genes: TRPA_ECOLI and TRPB_ECOLI

8. RA28EF8C0, EC 4.2.1.122, 4.2.1.20
   indole + L-serine → H2O + L-tryptophan  (cytoplasm)
   Genes: TRPA_ECOLI and TRPB_ECOLI

9. RF4F5126C, EC 2.6.1.85
   chorismate + L-glutamine → 4-amino-4-deoxychorismate(1-) + L-glutamate  (cytoplasm)
   Genes: PABA_ECOLI and PABB_ECOLI